28133.90 (emmamglass/Bacterial_Pathogens_GENRE_Database): Nicotinate and nicotinamide metabolism
Organism: Prevotella nigrescens
14 reactions and 19 genes.
The model file names no subsystems; reactions are grouped by the subsystem or pathway that their identifiers have in BiGG, VMH, KEGG or MetaCyc, so a group may be only a fragment of its pathway.
Gene identifiers with a prefix, such as pbt:ING2E5B_0323, appear to be sequence matches in KEGG and can belong to other species.

reaction | equation | compartment | EC | gene rule | PMID
NAD diphosphatase | H2O + NAD => AMP + 2 H+ + Nicotinamide ribonucleotide | cytosol | 3.6.1.22, 3.6.1.9 | pbt:ING2E5B_0323 or pit:PIN17_A1180 | -
Atp:Nicotinamide-Nucleotide Adenylyltransferase, Nucleus | Nicotinamide ribonucleotide + ATP <=> NAD + PPi | cytosol | 2.7.7.1, 2.7.7.18 | vbc:C5Q97_19795 or pit:PIN17_A0293 | -
Nicotinamide ribonucleotide phosphohydrolase | H2O + Nicotinamide ribonucleotide <=> N-Ribosylnicotinamide + Phosphate | cytosol | 3.1.3.5 | pit:PIN17_A0110 or pit:PIN17_A1035 or pdn:HMPREF9137_1223 or ble:BleG1_3371 or gav:C5O27_18825 or afs:AFR_42125 or dun:FDZ78_08885 | -
N-Ribosylnicotinamide:orthophosphate ribosyltransferase | Phosphate + N-Ribosylnicotinamide <=> Nicotinamide + H+ + Ribose 1-phosphate | cytosol | 2.4.2.1 | pit:PIN17_A1802 | -
Nicotinate D-ribonucleoside:orthophosphate ribosyltransferase | Nicotinate D-ribonucleoside + Phosphate <=> Niacin + H+ + Ribose 1-phosphate | cytosol | 2.4.2.1 | pit:PIN17_A1802 | -
Nicotinate Phosphoribosyltransferase | PPi + Nicotinate ribonucleotide <=> PRPP + Niacin | cytosol | 2.4.2.11 | pit:PIN17_A0536 | -
Nicotinamide-D-ribonucleotide amidohydrolase | H2O + Nicotinamide ribonucleotide <=> NH3 + Nicotinate ribonucleotide | cytosol | 3.5.1.42 | pit:PIN17_0454 | -
Atp:Nicotinamide-Nucleotide Adenylyltransferase, Nucleus | Nicotinate ribonucleotide + ATP => Deamido-NAD + PPi | cytosol | 2.7.7.1, 2.7.7.18 | vbc:C5Q97_19795 or pit:PIN17_A0293 | -
Nad(+) Synthase (Glutamine-Hydrolysing) | H2O + ATP + L-Glutamine + Deamido-NAD => NAD + PPi + AMP + L-Glutamate + 2 H+ | cytosol | 6.3.5.1 | pit:PIN17_0152 | -
Deamino-NAD+ nucleotidohydrolase | H2O + Deamido-NAD <=> AMP + 2 H+ + Nicotinate ribonucleotide | cytosol | 3.6.1.22, 3.6.1.9 | pbt:ING2E5B_0323 or pit:PIN17_A1180 | -
Nicotinate D-ribonucleotide phosphohydrolase | H2O + Nicotinate ribonucleotide => Nicotinate D-ribonucleoside + Phosphate | cytosol | 3.1.3.5 | pit:PIN17_A0110 or pit:PIN17_A1035 or pdn:HMPREF9137_1223 or ble:BleG1_3371 or gav:C5O27_18825 or afs:AFR_42125 or dun:FDZ78_08885 | -
Rxnbwi-19.X | ATP + NAD <=> NADP + ADP + H+ | cytosol | 2.7.1.23 | pit:PIN17_A0186 | -
L-Aspartate Oxidase | O2 + L-Aspartate => H2O2 + Iminoaspartate | cytosol | 1.4.3.16 | pit:PIN17_A1854 | -
Quinolinate Synthase | Iminoaspartate + Glycerone-phosphate => 2 H2O + Phosphate + H+ + Quinolinate | cytosol | 2.5.1.72 | saga:M5M_19155 or pit:PIN17_A1853 | -

Genes: vbc:C5Q97_19795, pit:PIN17_A0293, pit:PIN17_A0110, pit:PIN17_A1035, pdn:HMPREF9137_1223, ble:BleG1_3371, gav:C5O27_18825, afs:AFR_42125, dun:FDZ78_08885, pit:PIN17_0454, pit:PIN17_0152, pbt:ING2E5B_0323, pit:PIN17_A1180, pit:PIN17_A1802, pit:PIN17_A0186, saga:M5M_19155, pit:PIN17_A1853, pit:PIN17_A1854, pit:PIN17_A0536